Purine metabolism - Helicobacter pylori B38
KEGG pathway hpb00230
Organism: Helicobacter pylori B38 (Prokaryotes > Bacteria > Campylobacterota > Helicobacter)
The steps and any description are KEGG's general ones. This genome's genes are matched to them by orthology.
Only part of this genome's gene assignments is listed here.
Class: Metabolism > Nucleotide metabolism

Guanine ribonucleotide biosynthesis, IMP => GDP,GTP (module M00050, complete in this genome):
(1) IMP => Xanthosine 5'-phosphate. IMP + NAD+ + H2O <=> Xanthosine 5'-phosphate + NADH + H+ (R01130, EC 1.1.1.205). Catalysed by IMP dehydrogenase: guaB (HELPY_0525).
(2) Xanthosine 5'-phosphate => GMP. ATP + Xanthosine 5'-phosphate + Ammonia <=> AMP + Diphosphate + GMP (R01230, EC 6.3.5.2). Catalysed by GMP synthase (glutamine-hydrolysing): guaA (HELPY_1015). Alternatively: ATP + Xanthosine 5'-phosphate + L-Glutamine + H2O <=> AMP + Diphosphate + GMP + L-Glutamate (R01231, EC 6.3.5.2). Catalysed by GMP synthase (glutamine-hydrolysing): guaA.
(3) GMP <=> GDP. ATP + GMP <=> ADP + GDP (R00332, EC 2.7.4.8). Catalysed by guanylate kinase: gmk (HELPY_0324).
(4) GDP <=> GTP. ATP + GDP <=> ADP + GTP (R00330, EC 2.7.4.6). Catalysed by nucleoside-diphosphate kinase: ndk (HELPY_0201).

Adenine ribonucleotide biosynthesis, IMP => ADP,ATP (module M00049, complete in this genome):
(1) IMP => N6-(1,2-Dicarboxyethyl)-AMP. GTP + IMP + L-Aspartate <=> GDP + Orthophosphate + N6-(1,2-Dicarboxyethyl)-AMP (R01135, EC 6.3.4.4). Catalysed by adenylosuccinate synthase: purA (HELPY_0260).
(2) N6-(1,2-Dicarboxyethyl)-AMP => AMP. N6-(1,2-Dicarboxyethyl)-AMP <=> Fumarate + AMP (R01083, EC 4.3.2.2). Catalysed by adenylosuccinate lyase: purB (HELPY_1082).
(3) AMP <=> ADP. ATP + AMP <=> 2 ADP (R00127, EC 2.7.4.3). Catalysed by adenylate kinase: adk (HELPY_0754).
(4) ADP <=> ATP. ATP + NDP <=> ADP + Nucleoside triphosphate (R00331, EC 2.7.4.6). Catalysed by nucleoside-diphosphate kinase: ndk.

Deoxyribonucleotide biosynthesis, ADP/GDP/CDP/UDP => dATP/dGTP/dCTP/dUTP (module M00053, complete in this genome):
(1) ADP => dADP. dADP + Thioredoxin disulfide + H2O <=> Thioredoxin + ADP (R02017, EC 1.17.4.1). Catalysed by ribonucleoside-diphosphate reductase alpha chain: nrdA (HELPY_0691); ribonucleoside-diphosphate reductase beta chain: nrdB (HELPY_1060).
(2) dADP <=> dATP. ATP + dADP <=> ADP + dATP (R01137, EC 2.7.4.6). Catalysed by nucleoside-diphosphate kinase: ndk.
(3) New starting compound: GDP => dGDP. dGDP + Thioredoxin disulfide + H2O <=> GDP + Thioredoxin (R02019, EC 1.17.4.1). Catalysed by ribonucleoside-diphosphate reductase alpha chain: nrdA; ribonucleoside-diphosphate reductase beta chain: nrdB.
(4) dGDP <=> dGTP. ATP + dGDP <=> ADP + dGTP (R01857, EC 2.7.4.6). Catalysed by nucleoside-diphosphate kinase: ndk.
(5) New starting compound: CDP => dCDP. dCDP + Thioredoxin disulfide + H2O <=> Thioredoxin + CDP (R02024, EC 1.17.4.1). Catalysed by ribonucleoside-diphosphate reductase alpha chain: nrdA; ribonucleoside-diphosphate reductase beta chain: nrdB.
(6) dCDP => dCTP. ATP + dCDP <=> ADP + dCTP (R02326, EC 2.7.4.6). Catalysed by nucleoside-diphosphate kinase: ndk.
(7) New starting compound: UDP => dUDP. dUDP + Thioredoxin disulfide + H2O <=> Thioredoxin + UDP (R02018, EC 1.17.4.1). Catalysed by ribonucleoside-diphosphate reductase alpha chain: nrdA; ribonucleoside-diphosphate reductase beta chain: nrdB.
(8) dUDP => dUTP. ATP + dUDP <=> ADP + dUTP (R02331, EC 2.7.4.6). Catalysed by nucleoside-diphosphate kinase: ndk.

Guanine ribonucleotide degradation, GMP => Urate (module M00959, partly present):
(1) GMP => Guanosine. GMP + H2O <=> Guanosine + Orthophosphate (R01227, EC 3.1.3.5). Catalysed by 5'/3'-nucleotidase: surE (HELPY_0914).
(2) Guanosine <=> Guanine. Guanosine + Orthophosphate <=> Guanine + alpha-D-Ribose 1-phosphate (R02147, EC 2.4.2.1). Catalysed by purine-nucleoside phosphorylase: deoD (HELPY_1151).
(3) Guanine => Xanthine. Reaction R01676.
(4) Xanthine => Urate. Reaction R02103 or R02107.

Further reactions:
  5-Phosphoribosylamine => 5'-Phosphoribosylglycinamide. ATP + 5-Phosphoribosylamine + Glycine <=> ADP + Orthophosphate + 5'-Phosphoribosylglycinamide (R04144, EC 6.3.4.13). Catalysed by phosphoribosylamine---glycine ligase: purD (HELPY_1194).
  1-(5'-Phosphoribosyl)-5-amino-4-(N-succinocarboxamide)-imidazole <=> 1-(5'-Phosphoribosyl)-5-amino-4-imidazolecarboxamide. 1-(5'-Phosphoribosyl)-5-amino-4-(N-succinocarboxamide)-imidazole <=> Fumarate + 1-(5'-Phosphoribosyl)-5-amino-4-imidazolecarboxamide (R04559, EC 4.3.2.2). Catalysed by adenylosuccinate lyase: purB.
  IMP => Inosine. IMP + H2O <=> Inosine + Orthophosphate (R01126, EC 3.1.3.5). Catalysed by 5'/3'-nucleotidase: surE.
  AMP => Adenosine. AMP + H2O <=> Adenosine + Orthophosphate (R00183, EC 3.1.3.5). Catalysed by 5'/3'-nucleotidase: surE.
  Inosine <=> Hypoxanthine. Inosine + Orthophosphate <=> Hypoxanthine + alpha-D-Ribose 1-phosphate (R01863, EC 2.4.2.1). Catalysed by purine-nucleoside phosphorylase: deoD.
  D-Ribose 5-phosphate => 5-Phospho-alpha-D-ribose 1-diphosphate. ATP + D-Ribose 5-phosphate <=> AMP + 5-Phospho-alpha-D-ribose 1-diphosphate (R01049, EC 2.7.6.1). Catalysed by ribose-phosphate pyrophosphokinase: prs (HELPY_0625).
  1-(5'-Phosphoribosyl)-5-amino-4-imidazolecarboxamide <=> 5-Amino-4-imidazolecarboxyamide. 1-(5'-Phosphoribosyl)-5-amino-4-imidazolecarboxamide + Diphosphate <=> 5-Amino-4-imidazolecarboxyamide + 5-Phospho-alpha-D-ribose 1-diphosphate (R04378, EC 2.4.2.7). Catalysed by adenine phosphoribosyltransferase: apt (HELPY_0804).
  Adenine <=> Deoxyadenosine. Deoxyadenosine + Orthophosphate <=> Adenine + 2-Deoxy-D-ribose 1-phosphate (R02557, EC 2.4.2.1). Catalysed by purine-nucleoside phosphorylase: deoD.
  dAMP <=> dADP. ATP + dAMP <=> ADP + dADP (R01547, EC 2.7.4.3). Catalysed by adenylate kinase: adk.
  dAMP <=> Deoxyadenosine. dAMP + H2O <=> Deoxyadenosine + Orthophosphate (R02088, EC 3.1.3.5). Catalysed by 5'/3'-nucleotidase: surE.
  Deoxyinosine <=> Hypoxanthine. Deoxyinosine + Orthophosphate <=> Hypoxanthine + 2-Deoxy-D-ribose 1-phosphate (R02748, EC 2.4.2.1). Catalysed by purine-nucleoside phosphorylase: deoD.
  AMP <=> Adenine. AMP + Diphosphate <=> Adenine + 5-Phospho-alpha-D-ribose 1-diphosphate (R00190, EC 2.4.2.7). Catalysed by adenine phosphoribosyltransferase: apt.
  Adenosine <=> Adenine. Adenosine + Orthophosphate <=> Adenine + alpha-D-Ribose 1-phosphate (R01561, EC 2.4.2.1). Catalysed by purine-nucleoside phosphorylase: deoD.
  Xanthosine 5'-phosphate => Xanthosine. Xanthosine 5'-phosphate + H2O <=> Xanthosine + Orthophosphate (R02719, EC 3.1.3.5). Catalysed by 5'/3'-nucleotidase: surE.
  Xanthosine <=> Xanthine. Xanthosine + Orthophosphate <=> Xanthine + alpha-D-Ribose 1-phosphate (R02297, EC 2.4.2.1). Catalysed by purine-nucleoside phosphorylase: deoD.
  Urea => HCO3- + Ammonia. Urea + 2 H2O <=> HCO3- + 2 Ammonia (R13420, EC 3.5.1.5). Catalysed by urease subunit alpha: ureB (HELPY_0068); urease subunit gamma/beta: ureA (HELPY_0069).
  GMP => IMP. IMP + Ammonia + NADP+ <=> GMP + NADPH + H+ (R01134, EC 1.7.1.7). Catalysed by GMP reductase: guaC (HELPY_0500).
  dGMP <=> Deoxyguanosine. dGMP + H2O <=> Deoxyguanosine + Orthophosphate (R01968, EC 3.1.3.5). Catalysed by 5'/3'-nucleotidase: surE.
  dGMP <=> dGDP. ATP + dGMP <=> ADP + dGDP (R02090, EC 2.7.4.8). Catalysed by guanylate kinase: gmk.
  N6-Succino-2-amino-2'-deoxyadenylate => dZMP. N6-Succino-2-amino-2'-deoxyadenylate <=> dZMP + Fumarate (R12851, EC 4.3.2.2). Catalysed by adenylosuccinate lyase: purB.
  dZMP => dZDP. dZMP + ATP <=> dZDP + ADP (R12852, EC 2.7.4.8). Catalysed by guanylate kinase: gmk.
  dZDP => dZTP. dZDP + ATP <=> dZTP + ADP (R12853, EC 2.7.4.6). Catalysed by nucleoside-diphosphate kinase: ndk.
  Deoxyguanosine <=> Guanine. Deoxyguanosine + Orthophosphate <=> Guanine + 2-Deoxy-D-ribose 1-phosphate (R01969, EC 2.4.2.1). Catalysed by purine-nucleoside phosphorylase: deoD.
  GTP => Guanosine 3'-diphosphate 5'-triphosphate. ATP + GTP <=> AMP + Guanosine 3'-diphosphate 5'-triphosphate (R00429, EC 2.7.6.5). Catalysed by GTP diphosphokinase / guanosine-3',5'-bis(diphosphate) 3'-diphosphatase: spoT (HELPY_0589).
  Guanosine 3'-diphosphate 5'-triphosphate <=> Guanosine 3',5'-bis(diphosphate). Guanosine 3'-diphosphate 5'-triphosphate + H2O <=> Guanosine 3',5'-bis(diphosphate) + Orthophosphate (R03409, EC 3.6.1.11, 3.6.1.40). Catalysed by exopolyphosphatase / guanosine-5'-triphosphate,3'-diphosphate pyrophosphatase: gppA (HELPY_0284).
  Guanosine 3',5'-bis(diphosphate) <=> GDP. Guanosine 3',5'-bis(diphosphate) + H2O <=> GDP + Diphosphate (R00336, EC 3.1.7.2). Catalysed by GTP diphosphokinase / guanosine-3',5'-bis(diphosphate) 3'-diphosphatase: spoT.
  IDP <=> ITP. ATP + IDP <=> ADP + ITP (R00722, EC 2.7.4.6). Catalysed by nucleoside-diphosphate kinase: ndk.
  alpha-D-Ribose 1-phosphate <=> D-Ribose 5-phosphate (R01057, EC 5.4.2.2, 5.4.2.7). Catalysed by phosphopentomutase: deoB (HELPY_1152); phosphomannomutase / phosphoglucomutase: HELPY_1252.
  dIDP <=> dITP. ATP + dIDP <=> ADP + dITP (R03530, EC 2.7.4.6). Catalysed by nucleoside-diphosphate kinase: ndk.
  2',3'-Cyclic AMP => 3'-AMP. 2',3'-Cyclic AMP + H2O <=> 3'-AMP (R03537, EC 3.1.4.16). Catalysed by 2',3'-cyclic-nucleotide 2'-phosphodiesterase / 3'-nucleotidase: cpdB (HELPY_0102).
  3'-AMP => Adenosine. 3'-AMP + H2O <=> Adenosine + Orthophosphate (R01562, EC 3.1.3.6). Catalysed by 2',3'-cyclic-nucleotide 2'-phosphodiesterase / 3'-nucleotidase: cpdB; 5'/3'-nucleotidase: surE.
  2',3'-Cyclic GMP => Guanosine 3'-phosphate. 2',3'-Cyclic GMP + H2O <=> Guanosine 3'-phosphate (R05135, EC 3.1.4.16). Catalysed by 2',3'-cyclic-nucleotide 2'-phosphodiesterase / 3'-nucleotidase: cpdB.
  Guanosine 3'-phosphate => Guanosine. Guanosine 3'-phosphate + H2O <=> Guanosine + Orthophosphate (R02148, EC 3.1.3.6). Catalysed by 2',3'-cyclic-nucleotide 2'-phosphodiesterase / 3'-nucleotidase: cpdB; 5'/3'-nucleotidase: surE.

Modules complete in this genome:
  Adenine ribonucleotide biosynthesis, IMP => ADP,ATP (M00049)
  Guanine ribonucleotide biosynthesis, IMP => GDP,GTP (M00050)
  Deoxyribonucleotide biosynthesis, ADP/GDP/CDP/UDP => dATP/dGTP/dCTP/dUTP (M00053)
  PRPP biosynthesis, ribose-5P => PRPP (M00005)
